One subsystem of Path2Models BMID000000140296, a genome-scale metabolic model of Paludibacter propionicigenes (strain DSM 17365 / JCM 13257 / WB4): 5 reactions and 6 genes.
The model assigns no subsystems; reactions are grouped by the KEGG pathway of their KEGG reaction, so a group may be only a fragment of its pathway. Arrows are two-way because the pipeline did not curate directions.

1. D-glyceraldehyde-3-phosphate aldose-ketose-isomerase, EC 5.3.1.1
   glycerone phosphate <-> D-glyceraldehyde 3-phosphate  (intracellular)
   Genes: Palpr_1264 or MetaCyc_GHIQ_1294_MONOMER
   KEGG R01015

2. 1D-myo-inositol-3-phosphate lyase (isomerizing), EC 5.5.1.4
   beta-D-glucose 6-phosphate(2-) <-> 1D-myo-inositol 3-phosphate(2-)  (intracellular)
   Genes: Palpr_2417 or MetaCyc_GHIQ_2475_MONOMER
   KEGG R07324

3. 1D-myo-Inositol 3-phosphate phosphohydrolase, EC 3.1.3.25
   H2O + 1D-myo-inositol 3-phosphate(2-) <-> myo-inositol + phosphate  (intracellular)
   Genes: Palpr_2870 or MetaCyc_GHIQ_2931_MONOMER
   KEGG R01187

4. 1D-myo-Inositol 4-phosphate phosphohydrolase, EC 3.1.3.25
   H2O + 1D-myo-inositol 4-phosphate(2-) <-> myo-inositol + phosphate  (intracellular)
   Genes: Palpr_2870
   KEGG R01186

5. 1D-myo-Inositol 1-phosphate phosphohydrolase, EC 3.1.3.25
   H2O + 1D-myo-inositol 1-phosphate(2-) <-> myo-inositol + phosphate  (intracellular)
   Genes: Palpr_2870 or MetaCyc_GHIQ_2931_MONOMER
   KEGG R01185

Genes: Palpr_1264, MetaCyc_GHIQ_1294_MONOMER, Palpr_2870, MetaCyc_GHIQ_2931_MONOMER, Palpr_2417, MetaCyc_GHIQ_2475_MONOMER

Subsystem: Inositol phosphate metabolism